BF_LR (itsamit/BovineGut): Glyoxylate and dicarboxylate metabolism
Organism: an organism or community that the file does not name
12 reactions and 12 genes.
The model file names no subsystems; reactions are grouped by the subsystem or pathway that their identifiers have in BiGG, VMH, KEGG or MetaCyc, so a group may be only a fragment of its pathway.

1. (3R)-3-Hydroxybutanoyl-CoA hydro-lyase (rxn02168_c0bf), EC 4.2.1.55
   (R)-3-Hydroxybutanoyl-CoA <=> Crotonyl-CoA + H2O  (c0bf)
   Genes: fig|6666666.1032887.peg.3545

2. R tartrate hydro lyase oxaloacetate forming (rxn00245_c0bf), EC 4.2.1.32
   Tartrate => H2O + Oxaloacetate  (c0bf)
   Genes: fig|6666666.1032887.peg.2512 or fig|6666666.1032887.peg.2513

3. Oxalate:CoA ligase (AMP-forming) (rxn01135_c0bf), EC 6.2.1.8
   ATP + CoA + Oxalate <=> Oxalyl-CoA + PPi + AMP  (c0bf)
   Genes: fig|6666666.1032887.peg.2007

4. glycine synthase (rxn00908_c0bf), EC 1.4.4.2, 1.8.1.4, 2.1.2.10
   NAD + Glycine + Tetrahydrofolate <=> NADH + CO2 + NH3 + 5-10-Methylenetetrahydrofolate  (c0bf)
   Genes: fig|6666666.1032887.peg.3157

5. 4 hydroxy 2 oxoglutarate glyoxylate lyase pyruvate forming (rxn00328_c0bf), EC 4.1.3.16, 4.1.3.42
   4-Hydroxy-2-oxoglutarate <=> Pyruvate + Glyoxalate  (c0bf)
   Genes: ((fig|6666666.1032887.peg.2508) and (fig|6666666.1032887.peg.2508)) or fig|6666666.1032887.peg.2508

6. 2-Phosphoglycolate phosphohydrolase (rxn00980_c0bf), EC 3.1.3.18
   2-Phosphoglycolate + H2O => Glycolate + Phosphate  (c0bf)
   Genes: fig|6666666.1032887.peg.2717

7. 1 2 Ethanediol NAD plus oxidoreductase (rxn01305_c0bf), EC 1.1.1.77
   1,2-Ethanediol + NAD <=> Glycolaldehyde + NADH + H+  (c0bf)
   Genes: fig|6666666.1032887.peg.518

8. hydroxypyruvate carboxy lyase glycolaldehyde forming (rxn01014_c0bf), EC 4.1.1.40
   Hydroxypyruvate + H+ <=> CO2 + Glycolaldehyde  (c0bf)
   Genes: fig|6666666.1032887.peg.126

9. (R)-3-Hydroxybutanoyl-CoA:NADP+ oxidoreductase (rxn01453_c0bf), EC 1.1.1.36
   NADP + (R)-3-Hydroxybutanoyl-CoA <=> NADPH + H+ + Acetoacetyl-CoA  (c0bf)

10. glycine synthase (rxn00908_c0lr), EC 1.4.4.2, 1.8.1.4, 2.1.2.10
   NAD + Glycine + Tetrahydrofolate => NADH + CO2 + NH3 + 5-10-Methylenetetrahydrofolate  (c0lr)
   Genes: fig|6666666.1104740.peg.1015

11. 2-Phosphoglycolate phosphohydrolase (rxn00980_c0lr), EC 3.1.3.18
   2-Phosphoglycolate + H2O => Glycolate + Phosphate  (c0lr)
   Genes: fig|6666666.1104740.peg.1502

12. hydroxypyruvate carboxy lyase glycolaldehyde forming (rxn01014_c0lr), EC 4.1.1.40
   Hydroxypyruvate + H+ <=> Glycolaldehyde + CO2  (c0lr)
   Genes: fig|6666666.1104740.peg.606